# De Novo Triacylglycerol Biosynthesis TG(18:3(6Z,9Z,12Z)/14:0/20:4(8Z,11Z,14Z,17Z)) (SMP0137663, PW139331)

Organism: Mus musculus
Category: Metabolite Pathway / Metabolic
Propagated by homology from PW025306

## Description
A triglyceride (TG, triacylglycerol, TAG, or triacylglyceride) is an ester derived from glycerol and three fatty acids. Triglycerides are the main constituents of body fat in humans and other animals, as well as vegetable fat. They are also present in the blood to enable the bidirectional transference of adipose fat and blood glucose from the liver, and are a major component of human skin oils. (Wikipedia) De novo biosynthesis of triglycerides is also known as the phosphatidic acid pathway, and it is mainly associated with the liver and adipose tissue. All membrane-localized enzymes are coloured dark green in the image. First, dihydroxyacetone phosphate (or glycerone phosphate) from glycolysis is used by the cytosolic enzyme glycerol-3-phosphate dehydrogenase [NAD(+)] to synthesize sn-glycerol 3-phosphate. Second, the mitochondrial outer membrane enzyme glycerol-3-phosphate acyltransferase esterifies an acyl-group to the sn-1 position of sn-glycerol 3-phosphate to form 1-acyl-sn-glycerol 3-phosphate (lysophosphatidic acid or LPA). The next three steps are localized to the endoplasmic reticulum membrane. The enzyme 1-acyl-sn-glycerol-3-phosphate acyltransferase converts LPA into phosphatidic acid (1,2-diacyl-sn-glycerol 3-phosphate) by esterifying an acyl-group to the sn-2 position of the glycerol backbone. Next, magnesium-dependent phosphatidate phosphatase catalyzes the conversion of phosphatidic acid into diacylglycerol. Last, the enzyme diacylglycerol O-acyltransferase synthesizes triacylglycerol from diacylglycerol and a fatty acyl-CoA.

## Proteins
Glycerol-3-phosphate dehydrogenase [NAD(+)], cytoplasmic (Gpd1, P13707); Glycerol-3-phosphate dehydrogenase [NAD(+)], cytoplasmic (Gpd1, Q5DTS5); Glycerol-3-phosphate acyltransferase; 1-acyl-sn-glycerol-3-phosphate acyltransferase

## Genes in the diagram
Gpam, Agpat1, Lpin1, Dgat1

## Metabolites
Coenzyme A; DG(18:3(6Z,9Z,12Z)/14:0/0:0); Dihydroxyacetone phosphate; Eicosatetraenoyl-CoA; Glycerol 3-phosphate; Hydrogen Ion; LysoPA(18:3(6Z,9Z,12Z)/0:0); NAD; NADH; PA(18:3(6Z,9Z,12Z)/14:0); Phosphate; Tetradecanoyl-CoA ; TG(18:3(6Z,9Z,12Z)/14:0/20:4(8Z,11Z,14Z,17Z)); Water; γ-Linolenoyl-CoA

## Reactions among these elements
1. Dihydroxyacetone phosphate + NADH => Glycerol 3-phosphate + NAD; catalyst: Glycerol-3-phosphate dehydrogenase [NAD(+)], cytoplasmic (Gpd1)
2. γ-Linolenoyl-CoA + Glycerol 3-phosphate => Coenzyme A + LysoPA(18:3(6Z,9Z,12Z)/0:0); catalyst: Glycerol-3-phosphate acyltransferase (Gpam)
3. LysoPA(18:3(6Z,9Z,12Z)/0:0) + Tetradecanoyl-CoA  => Coenzyme A + PA(18:3(6Z,9Z,12Z)/14:0); catalyst: 1-Acyl-sn-glycerol-3-phosphate acyltransferase
4. PA(18:3(6Z,9Z,12Z)/14:0) + Water => DG(18:3(6Z,9Z,12Z)/14:0/0:0) + Phosphate; catalyst: Phosphatidate phosphatase
5. DG(18:3(6Z,9Z,12Z)/14:0/0:0) + Eicosatetraenoyl-CoA => TG(18:3(6Z,9Z,12Z)/14:0/20:4(8Z,11Z,14Z,17Z)) + Coenzyme A; catalyst: Diacylglycerol O-acyltransferase

## References
PMID 3027100, PMID 3755721, PMID 3015943, PMID 1721057, PMID 16682971, PMID 16141072, PMID 9299423, PMID 14656967, PMID 15367102, PMID 11792863, PMID 11138012, PMID 9789033